. (ModelSEED/MicrobiomeNotebooks): beta-Alanine metabolism
Organism: Phocaeicola dorei DSM 17855
3 reactions and 3 genes.
The model file names no subsystems; reactions are grouped by the subsystem or pathway that their identifiers have in BiGG, VMH, KEGG or MetaCyc, so a group may be only a fragment of its pathway.

1. L-aspartate 1-carboxy-lyase (beta-alanine-forming) (rxn00346_c0), EC 4.1.1.11, 4.1.1.15
   L-Aspartate + H+ => CO2 + beta-Alanine  (cytosol)
   Genes: NONBJF_15975

2. 3-aminopropanal:NAD+ oxidoreductase (rxn00653_c0), EC 1.2.1.-, 1.2.1.19, 1.2.1.3
   NADH + 2 H+ + beta-Alanine <=> H2O + NAD + 3-Aminopropanal  (cytosol)
   Genes: NONBJF_09755

3. (R)-Pantoate:beta-alanine ligase (AMP-forming) (rxn01791_c0), EC 6.3.2.1
   ATP + beta-Alanine + Pantoate => PPi + AMP + 2 H+ + PAN  (cytosol)
   Genes: NONBJF_15970

Genes: NONBJF_15975, NONBJF_09755, NONBJF_15970